Latilactobacillus_sakei_ELA214391__testmultiplegenomes_RAST_fbamodel_SEED_model (TheMEMOLab/SalmonMicrobialGenomeAtlas_SMGA): Fatty acid biosynthesis
Organism: Latilactobacillus sakei
35 reactions and 13 genes.
The model file names no subsystems; reactions are grouped by the subsystem or pathway that their identifiers have in BiGG, VMH, KEGG or MetaCyc, so a group may be only a fragment of its pathway.

1. (3R)-3-Hydroxybutanoyl-[acyl-carrier-protein] hydro-lyase, EC 2.3.1.85, 2.3.1.86, 4.2.1.58
   (R)-3-Hydroxyoctanoyl-[acyl-carrier protein] <=> H2O + (2E)-Octenoyl-[acp]  (cytosol_0)
   Genes: Latilactobacillus_sakei_ELA214391__testmultiplegenomes.RAST.CDS.886 or Latilactobacillus_sakei_ELA214391__testmultiplegenomes.RAST.CDS.879

2. Octanoyl acyl carrier protein malonyl CoA C acyltransferasedecarboxylating oxoacyl and enoyl reducing, EC 1.3.1.9, 2.3.1.86
   NADH + H+ + (2E)-Octenoyl-[acp] => NAD + Octanoyl-ACP  (cytosol_0)
   Genes: Latilactobacillus_sakei_ELA214391__testmultiplegenomes.RAST.CDS.890

3. fatty-acyl-ACP hydrolase, EC 3.1.2.-, 3.1.2.14
   H2O + Octanoyl-ACP => H+ + octanoate + ACP  (cytosol_0)
   Genes: Latilactobacillus_sakei_ELA214391__testmultiplegenomes.RAST.CDS.374

4. Acyl carrier protein acetyltransferase
   CoA + H+ + hexadecanoyl-acp <=> Palmitoyl-CoA + ACP  (cytosol_0)
   Genes: Latilactobacillus_sakei_ELA214391__testmultiplegenomes.RAST.CDS.882

5. Malonyl CoA acyl carrier protein S malonyltransferase, EC 2.3.1.39, 2.3.1.85, 2.3.1.86
   H+ + Malonyl-CoA + ACP <=> CoA + Malonyl-acyl-carrierprotein-  (cytosol_0)
   Genes: (Latilactobacillus_sakei_ELA214391__testmultiplegenomes.RAST.CDS.768 or Latilactobacillus_sakei_ELA214391__testmultiplegenomes.RAST.CDS.881) or Latilactobacillus_sakei_ELA214391__testmultiplegenomes.RAST.CDS.882

6. butyryl acyl carrier protein malonyl acyl carrier protein C acyltransferase decarboxylating, EC 2.3.1.179, 2.3.1.180, 2.3.1.41
   Butyryl-ACP + Malonyl-acyl-carrierprotein- => CO2 + 3-Oxohexanoyl-[acp] + ACP  (cytosol_0)
   Genes: Latilactobacillus_sakei_ELA214391__testmultiplegenomes.RAST.CDS.884

7. (3R)-3-Hydroxyhexanoyl-[acyl-carrier-protein]:NADP+ oxidoreductase, EC 1.1.1.100, 2.3.1.85, 2.3.1.86
   NADP + D-3-Hydroxyhexanoyl-[acp] <=> NADPH + 3-Oxohexanoyl-[acp]  (cytosol_0)
   Genes: Latilactobacillus_sakei_ELA214391__testmultiplegenomes.RAST.CDS.883

8. acetyl-CoA:[acyl-carrier-protein] S-acetyltransferase, EC 2.3.1.179, 2.3.1.180, 2.3.1.38
   Acetyl-CoA + ACP <=> CoA + Acetyl-ACP  (cytosol_0)
   Genes: Latilactobacillus_sakei_ELA214391__testmultiplegenomes.RAST.CDS.768 or Latilactobacillus_sakei_ELA214391__testmultiplegenomes.RAST.CDS.881

9. Acyl acyl carrier protein malonyl acyl carrier protein C acyltransferase decarboxylating, EC 2.3.1.179, 2.3.1.180, 2.3.1.41
   Malonyl-acyl-carrierprotein- + Acetyl-ACP => CO2 + Acetoacetyl-ACP + ACP  (cytosol_0)
   Genes: Latilactobacillus_sakei_ELA214391__testmultiplegenomes.RAST.CDS.884

10. (3R)-3-Hydroxybutanoyl-[acyl-carrier protein]:NADP+ oxidoreductase, EC 1.1.1.100, 2.3.1.85, 2.3.1.86
   NADP + (R)-3-Hydroxybutanoyl-[acyl-carrier protein] <=> NADPH + Acetoacetyl-ACP  (cytosol_0)
   Genes: Latilactobacillus_sakei_ELA214391__testmultiplegenomes.RAST.CDS.883

11. hexanoyl acyl carrier protein malonyl acyl carrier protein C acyltransferase decarboxylating, EC 2.3.1.179, 2.3.1.180, 2.3.1.41
   H+ + Hexanoyl-ACP + Malonyl-acyl-carrierprotein- => CO2 + 3-oxooctanoyl-acp + ACP  (cytosol_0)
   Genes: Latilactobacillus_sakei_ELA214391__testmultiplegenomes.RAST.CDS.884

12. (3R)-3-Hydroxyoctanoyl-[acyl-carrier-protein]:NADP+ oxidoreductase, EC 1.1.1.100, 2.3.1.85, 2.3.1.86
   NADP + (R)-3-Hydroxyoctanoyl-[acyl-carrier protein] <=> NADPH + H+ + 3-oxooctanoyl-acp  (cytosol_0)
   Genes: Latilactobacillus_sakei_ELA214391__testmultiplegenomes.RAST.CDS.883

13. FabH, EC 2.3.1.180
   Acetyl-CoA + Malonyl-acyl-carrierprotein- => CoA + CO2 + Acetoacetyl-ACP  (cytosol_0)
   Genes: Latilactobacillus_sakei_ELA214391__testmultiplegenomes.RAST.CDS.880

14. Decanoyl acyl carrier protein malonyl acyl carrier protein C acyltransferase decarboxylating, EC 2.3.1.179, 2.3.1.180, 2.3.1.41
   Decanoyl-ACP + Malonyl-acyl-carrierprotein- => CO2 + 3-oxododecanoyl-acp + ACP  (cytosol_0)
   Genes: Latilactobacillus_sakei_ELA214391__testmultiplegenomes.RAST.CDS.884

15. (3R)-3-Hydroxydodecanoyl-[acyl-carrier-protein]:NADP+ oxidoreductase, EC 1.1.1.100, 2.3.1.85, 2.3.1.86
   NADP + D-3-Hydroxydodecanoyl-[acp] <=> NADPH + 3-oxododecanoyl-acp  (cytosol_0)
   Genes: Latilactobacillus_sakei_ELA214391__testmultiplegenomes.RAST.CDS.883

16. dodecanoyl acyl carrier protein malonyl acyl carrier protein C acyltransferase decarboxylating, EC 2.3.1.179, 2.3.1.180, 2.3.1.41
   Dodecanoyl-ACP + Malonyl-acyl-carrierprotein- => CO2 + 3-oxotetradecanoyl-acp + ACP  (cytosol_0)
   Genes: Latilactobacillus_sakei_ELA214391__testmultiplegenomes.RAST.CDS.884

17. 3R 3 Hydroxytetradecanoyl acyl carrier protein NADP plus oxidoreductase, EC 1.1.1.100, 2.3.1.85, 2.3.1.86
   NADP + HMA <=> NADPH + 3-oxotetradecanoyl-acp  (cytosol_0)
   Genes: Latilactobacillus_sakei_ELA214391__testmultiplegenomes.RAST.CDS.883

18. Tetradecanoyl acyl carrier protein malonyl acyl carrier protein C acyltransferase decarboxylating, EC 2.3.1.179, 2.3.1.180, 2.3.1.41
   Myristoyl-ACP + Malonyl-acyl-carrierprotein- => CO2 + 3-oxohexadecanoyl-acp + ACP  (cytosol_0)
   Genes: Latilactobacillus_sakei_ELA214391__testmultiplegenomes.RAST.CDS.884

19. (3R)-3-Hydroxypalmitoyl-[acyl-carrier-protein]:NADP+ oxidoreductase, EC 1.1.1.100, 2.3.1.85, 2.3.1.86
   NADP + R-3-hydroxypalmitoyl-acyl-carrierprotein- <=> NADPH + 3-oxohexadecanoyl-acp  (cytosol_0)
   Genes: Latilactobacillus_sakei_ELA214391__testmultiplegenomes.RAST.CDS.883

20. Octanoyl acyl carrier protein malonyl acyl carrier protein C acyltransferase decarboxylating, EC 2.3.1.179, 2.3.1.180, 2.3.1.41
   Octanoyl-ACP + Malonyl-acyl-carrierprotein- => CO2 + 3-oxodecanoyl-acp + ACP  (cytosol_0)
   Genes: Latilactobacillus_sakei_ELA214391__testmultiplegenomes.RAST.CDS.884

21. (3R)-3-Hydroxydecanoyl-[acyl-carrier-protein]:NADP+ oxidoreductase, EC 1.1.1.100, 2.3.1.85, 2.3.1.86
   NADP + (R)-3-Hydroxydecanoyl-[acyl-carrier protein] <=> NADPH + H+ + 3-oxodecanoyl-acp  (cytosol_0)
   Genes: Latilactobacillus_sakei_ELA214391__testmultiplegenomes.RAST.CDS.883

22. (3R)-3-Hydroxybutanoyl-[acyl-carrier-protein] hydro-lyase, EC 4.2.1.58
   (R)-3-Hydroxybutanoyl-[acyl-carrier protein] <=> H2O + But-2-enoyl-[acyl-carrier protein]  (cytosol_0)
   Genes: Latilactobacillus_sakei_ELA214391__testmultiplegenomes.RAST.CDS.879 or Latilactobacillus_sakei_ELA214391__testmultiplegenomes.RAST.CDS.886

23. Butyryl acyl carrier protein malonyl CoA C acyltransferasedecarboxylating oxoacyl and enoyl reducing, EC 1.3.1.9, 2.3.1.86
   NADH + 2 H+ + But-2-enoyl-[acyl-carrier protein] => NAD + Butyryl-ACP  (cytosol_0)
   Genes: Latilactobacillus_sakei_ELA214391__testmultiplegenomes.RAST.CDS.890

24. Decanoyl acyl carrier protein malonyl CoA C acyltransferasedecarboxylating oxoacyl and enoyl reducing, EC 1.3.1.9, 2.3.1.86
   NADH + 2 H+ + (2E)-Decenoyl-[acp] => NAD + Decanoyl-ACP  (cytosol_0)
   Genes: Latilactobacillus_sakei_ELA214391__testmultiplegenomes.RAST.CDS.890

25. fatty-acyl-ACP hydrolase, EC 3.1.2.-, 3.1.2.14
   H2O + Decanoyl-ACP => H+ + Decanoate + ACP  (cytosol_0)
   Genes: Latilactobacillus_sakei_ELA214391__testmultiplegenomes.RAST.CDS.374

26. (3R)-3-Hydroxybutanoyl-[acyl-carrier-protein] hydro-lyase, EC 2.3.1.85, 2.3.1.86, 4.2.1.58
   D-3-Hydroxyhexanoyl-[acp] <=> H2O + (2E)-Hexenoyl-[acp]  (cytosol_0)
   Genes: Latilactobacillus_sakei_ELA214391__testmultiplegenomes.RAST.CDS.886 or Latilactobacillus_sakei_ELA214391__testmultiplegenomes.RAST.CDS.879

27. Hexanoyl acyl carrier protein malonyl CoA C acyltransferasedecarboxylating oxoacyl and enoyl reducing, EC 1.3.1.9, 2.3.1.86
   NADH + H+ + (2E)-Hexenoyl-[acp] => NAD + Hexanoyl-ACP  (cytosol_0)
   Genes: Latilactobacillus_sakei_ELA214391__testmultiplegenomes.RAST.CDS.890

28. (3R)-3-Hydroxybutanoyl-[acyl-carrier-protein] hydro-lyase, EC 2.3.1.85, 2.3.1.86, 4.2.1.58
   D-3-Hydroxydodecanoyl-[acp] <=> H2O + (2E)-Dodecenoyl-[acp]  (cytosol_0)
   Genes: Latilactobacillus_sakei_ELA214391__testmultiplegenomes.RAST.CDS.879 or Latilactobacillus_sakei_ELA214391__testmultiplegenomes.RAST.CDS.886

29. Dodecanoyl acyl carrier protein malonyl CoA C acyltransferasedecarboxylating oxoacyl and enoyl reducing, EC 1.3.1.9, 2.3.1.86
   NADH + 2 H+ + (2E)-Dodecenoyl-[acp] => NAD + Dodecanoyl-ACP  (cytosol_0)
   Genes: Latilactobacillus_sakei_ELA214391__testmultiplegenomes.RAST.CDS.890

30. Dodecanoyl-[acyl-carrier-protein] hydrolase, EC 3.1.2.14, 3.1.2.21
   H2O + Dodecanoyl-ACP => H+ + ddca + ACP  (cytosol_0)
   Genes: Latilactobacillus_sakei_ELA214391__testmultiplegenomes.RAST.CDS.374

31. Acetyl-CoA:carbon-dioxide ligase (ADP-forming), EC 6.4.1.2
   ATP + Acetyl-CoA + H2CO3 => ADP + Phosphate + H+ + Malonyl-CoA  (cytosol_0)
   Genes: Latilactobacillus_sakei_ELA214391__testmultiplegenomes.RAST.CDS.889 or Latilactobacillus_sakei_ELA214391__testmultiplegenomes.RAST.CDS.888 or Latilactobacillus_sakei_ELA214391__testmultiplegenomes.RAST.CDS.1281

32. Tetradecanoyl acyl carrier protein malonyl CoA C acyltransferasedecarboxylating oxoacyl and enoyl reducing, EC 1.3.1.9, 2.3.1.86
   NADH + 2 H+ + (2E)-Tetradecenoyl-[acp] => NAD + Myristoyl-ACP  (cytosol_0)
   Genes: Latilactobacillus_sakei_ELA214391__testmultiplegenomes.RAST.CDS.890

33. (3R)-3-Hydroxypalmitoyl-[acyl-carrier-protein] hydro-lyase, EC 2.3.1.85, 2.3.1.86, 4.2.1.61
   R-3-hydroxypalmitoyl-acyl-carrierprotein- <=> H2O + (2E)-Hexadecenoyl-[acp]  (cytosol_0)
   Genes: Latilactobacillus_sakei_ELA214391__testmultiplegenomes.RAST.CDS.886 or Latilactobacillus_sakei_ELA214391__testmultiplegenomes.RAST.CDS.879

34. Hexadecanoyl acyl carrier protein malonyl CoA C acyltransferasedecarboxylating oxoacyl and enoyl reducing, EC 1.3.1.9, 2.3.1.86
   NADH + H+ + (2E)-Hexadecenoyl-[acp] => NAD + hexadecanoyl-acp  (cytosol_0)
   Genes: Latilactobacillus_sakei_ELA214391__testmultiplegenomes.RAST.CDS.890

35. Oleoyl-[acyl-carrier-protein] hydrolase, EC 2.3.1.85, 3.1.2.14
   H2O + hexadecanoyl-acp => Palmitate + ACP  (cytosol_0)
   Genes: Latilactobacillus_sakei_ELA214391__testmultiplegenomes.RAST.CDS.374

Genes: Latilactobacillus_sakei_ELA214391__testmultiplegenomes.RAST.CDS.886, Latilactobacillus_sakei_ELA214391__testmultiplegenomes.RAST.CDS.879, Latilactobacillus_sakei_ELA214391__testmultiplegenomes.RAST.CDS.884, Latilactobacillus_sakei_ELA214391__testmultiplegenomes.RAST.CDS.890, Latilactobacillus_sakei_ELA214391__testmultiplegenomes.RAST.CDS.880, Latilactobacillus_sakei_ELA214391__testmultiplegenomes.RAST.CDS.882, Latilactobacillus_sakei_ELA214391__testmultiplegenomes.RAST.CDS.883, Latilactobacillus_sakei_ELA214391__testmultiplegenomes.RAST.CDS.374, Latilactobacillus_sakei_ELA214391__testmultiplegenomes.RAST.CDS.768, Latilactobacillus_sakei_ELA214391__testmultiplegenomes.RAST.CDS.881, Latilactobacillus_sakei_ELA214391__testmultiplegenomes.RAST.CDS.889, Latilactobacillus_sakei_ELA214391__testmultiplegenomes.RAST.CDS.888, Latilactobacillus_sakei_ELA214391__testmultiplegenomes.RAST.CDS.1281